One subsystem of 726.440 (emmamglass/Bacterial_Pathogens_GENRE_Database), a genome-scale metabolic model of Haemophilus haemolyticus: 19 reactions and 26 genes.
The model file names no subsystems; reactions are grouped by the subsystem or pathway that their identifiers have in BiGG, VMH, KEGG or MetaCyc, so a group may be only a fragment of its pathway.
Identifiers like hay:C3V42_00440 are KEGG genes, often of other species, which seem to stand in for this genome's matching genes.

- ATP + L-Arginine + tRNA(Arg) <-> PPi + AMP + H+ + L-Arginyl-tRNA in the cytosol. Arginyl-tRNA synthetase (EC 6.1.1.19), encoded by hay:C3V42_00440.
- L-Histidine + tRNA(His) + ATP <-> L-Histidyl-tRNA(His) + PPi + AMP + H+ in the cytosol. Histidyl-tRNA synthetase (EC 6.1.1.21), encoded by hay:C3V42_06950.
- L-Threonine + tRNA(Thr) + ATP <-> L-Threonyl-tRNA(Thr) + PPi + AMP + 2 H+ in the cytosol. L-Threonine:tRNA(Thr) ligase (AMP-forming) (EC 6.1.1.3), encoded by hhz:NCTC10839_01516.
- L-Isoleucine + tRNA(Ile) + ATP <-> L-Isoleucyl-tRNA(Ile) + PPi + AMP + H+ in the cytosol. Isoleucyl-tRNA synthetase (EC 6.1.1.5), encoded by gxl:H845_2502 or hhz:NCTC10839_00725.
- tRNA(Cys) + L-Cysteine + ATP <-> L-Cysteinyl-tRNA(Cys) + PPi + AMP + H+ in the cytosol. L-Cysteine:tRNA(Cys) ligase (AMP-forming) (EC 6.1.1.16), encoded by hhz:NCTC10839_00998 or gdi:GDI2199.
- tRNA(Pro) + ATP + L-Proline <-> L-Prolyl-tRNA(Pro) + PPi + AMP + 2 H+ in the cytosol. L-Proline:tRNA(Pro) ligase (AMP-forming) (EC 6.1.1.15), encoded by arh:AHiyo8_14170 or hhz:NCTC10839_00433.
- L-Lysine + tRNA(Lys) + ATP <-> L-Lysyl-tRNA + PPi + AMP in the cytosol. L-Lysine:tRNALys ligase (AMP-forming) (EC 6.1.1.6), encoded by mthr:MSTHT_1371 or hie:R2846_1133.
- L-Leucine + tRNA(Leu) + ATP <-> L-Leucyl-tRNA + PPi + AMP + H+ in the cytosol. L-Leucine:tRNA(Leu) ligase (AMP-forming) (EC 6.1.1.4), encoded by hay:C3V42_05780.
- tRNA(Phe) + ATP + L-Phenylalanine <-> L-Phenylalanyl-tRNA(Phe) + PPi + AMP + H+ in the cytosol. L-Phenylalanine:tRNA(Ala) ligase (AMP-forming) (EC 6.1.1.20), encoded by hiw:NTHI477_00141 or hay:C3V42_08195.
- tRNA(Ser) + ATP + L-Serine <-> L-Seryl-tRNA(Ser) + PPi + AMP + 2 H+ in the cytosol. L-Serine:tRNA(Ser) ligase (AMP-forming) (EC 6.1.1.11), encoded by hhz:NCTC10839_01757.
- L-Tyrosine + tRNA(Tyr) + ATP <-> L-Tyrosyl-tRNA(Tyr) + PPi + AMP + H+ in the cytosol. L-Tyrosine:tRNA(Tyr) ligase (AMP-forming) (EC 6.1.1.1), encoded by mbc:MYB_02065 or hiz:R2866_1140.
- tRNA(Asn) + ATP + L-Asparagine <-> Asn-tRNA(Asn) + PPi + AMP + H+ in the cytosol. Asparaginyl-Trna Synthetase, Miotchondrial (EC 6.1.1.22), encoded by hiq:CGSHiGG_01450.
- tRNA(Gly) + ATP + Glycine <-> Glycyl-tRNA(Gly) + PPi + AMP + H+ in the cytosol. Glycine:tRNA(Gly) ligase (AMP-forming) (EC 6.1.1.14), encoded by hin:HI0927 or hpaa:E5Q53_06820.
- tRNA(Asp) + ATP + L-Aspartate <-> L-Aspartyl-tRNA(Asp) + PPi + AMP + H+ in the cytosol. Aspartyl-tRNA synthetase (EC 6.1.1.12, 6.1.1.23), encoded by hhz:NCTC10839_00929.
- tRNA(Met) + ATP + L-Methionine <-> L-Methionyl-tRNA + PPi + AMP + H+ in the cytosol. L-Methionine:tRNAMet ligase (AMP-forming) (EC 6.1.1.10), encoded by hay:C3V42_08405.
- tRNA(Ala) + ATP + L-Alanine <-> L-Alanyl-tRNA + PPi + AMP + H+ in the cytosol. Alanine---Trna Ligase (EC 6.1.1.7), encoded by hay:C3V42_03405.
- tRNA(Val) + ATP + L-Valine <-> L-Valyl-tRNA(Val) + PPi + AMP + H+ in the cytosol. L-Valine:tRNAVal ligase (AMP-forming) (EC 6.1.1.9), encoded by hix:NTHI723_00184.
- tRNA(Gln) + ATP + L-Glutamine <-> Gln-tRNA(Gln) + PPi + AMP + H+ in the cytosol. L-Glutamine:tRNA(Gln) ligase (AMP-forming) (EC 6.1.1.18), encoded by hay:C3V42_08255.
- tRNA(Trp) + ATP + L-Tryptophan <-> L-Tryptophanyl-tRNA(Trp) + PPi + AMP + H+ in the cytosol. L-Tryptophan -tRNA(Trp) ligase (AMP-forming) (EC 6.1.1.2), encoded by hhz:NCTC10839_00573.

Genes: hay:C3V42_00440, hay:C3V42_06950, hhz:NCTC10839_01516, gxl:H845_2502, hhz:NCTC10839_00725, hhz:NCTC10839_00998, gdi:GDI2199, arh:AHiyo8_14170, hhz:NCTC10839_00433, mthr:MSTHT_1371, hie:R2846_1133, hay:C3V42_05780, hiw:NTHI477_00141, hay:C3V42_08195, hhz:NCTC10839_01757, mbc:MYB_02065, hiz:R2866_1140, hiq:CGSHiGG_01450, hin:HI0927, hpaa:E5Q53_06820, hhz:NCTC10839_00929, hay:C3V42_08405, hay:C3V42_03405, hix:NTHI723_00184, hay:C3V42_08255, hhz:NCTC10839_00573

Subsystem: Aminoacyl-tRNA biosynthesis